Cardiolipin Biosynthesis CL(14:0/a-15:0/i-17:0/a-25:0) (SMP0277032)

Organism: Mus musculus
Category: Metabolite Pathway / Metabolic

Description:
Cardiolipin (CL) is an important component of the inner mitochondrial membrane where it constitutes about 20% of the total lipid composition. It is essential for the optimal function of numerous enzymes that are involved in mitochondrial energy metabolism (Wikipedia). Cardiolipin biosynthesis occurs mainly in the mitochondria, but there also exists an alternative synthesis route for CDP-diacylglycerol that takes place in the endoplasmic reticulum. This second route may supplement this pathway. All membrane-localized enzymes are coloured dark green in the image. First, dihydroxyacetone phosphate (or glycerone phosphate) from glycolysis is used by the cytosolic enzyme glycerol-3-phosphate dehydrogenase [NAD(+)] to synthesize sn-glycerol 3-phosphate. Second, the mitochondrial outer membrane enzyme glycerol-3-phosphate acyltransferase esterifies an acyl-group to the sn-1 position of sn-glycerol 3-phosphate to form 1-acyl-sn-glycerol 3-phosphate (lysophosphatidic acid or LPA). Third, the enzyme 1-acyl-sn-glycerol-3-phosphate acyltransferase converts LPA into phosphatidic acid (PA or 1,2-diacyl-sn-glycerol 3-phosphate) by esterifying an acyl-group to the sn-2 position of the glycerol backbone. PA is then transferred to the inner mitochondrial membrane to continue cardiolipin synthesis. Fourth, magnesium-dependent phosphatidate cytidylyltransferase catalyzes the conversion of PA into CDP-diacylglycerol. Fifth, CDP-diacylglycerol--glycerol-3-phosphate 3-phosphatidyltransferase synthesizes phosphatidylglycerophosphate (PGP). Sixth, phosphatidylglycerophosphatase and protein-tyrosine phosphatase dephosphorylates PGP to form phosphatidylglycerol (PG). Last, cardiolipin synthase catalyzes the synthesis of cardiolipin by transferring a phosphatidyl group from a second CDP-diacylglycerol to PG. It requires a divalent metal cation cofactor.

References:
PMID 3027100, PMID 3755721, PMID 3015943, PMID 1721057, PMID 16682971, PMID 16141072